A KEGG organism pathway
Organism: Paenibacillus sp. Cedars (Prokaryotes > Bacteria > Bacilli > Paenibacillus)
Genes are placed on KEGG's reference pathway by orthology. The organism may not use every step.
Only part of this genome's gene assignments is listed here.

## Reactions
  L-Histidinol phosphate => L-Histidinol. L-Histidinol phosphate + H2O <=> L-Histidinol + Orthophosphate (R03013, EC 3.1.3.15). Catalysed by histidinol-phosphatase (PHP family): B9D94_27795.

This pathway is Histidine metabolism - Paenibacillus sp. Cedars.
KEGG pathway pacu00340
Class: Metabolism > Amino acid metabolism

## Modules complete in this genome
  Histidine biosynthesis, PRPP => histidine (M00026)
